Sulfur cycle - Komagataella phaffii
KEGG pathway ppa01320
Organism: Komagataella phaffii (Eukaryotes > Fungi > Ascomycetes > Pichiomycetes)
Projected from a reference pathway through KEGG orthologs, so not all of it need apply to this organism.
Class: Pathway map

Sulfur is one of the six most common chemical elements CHNOPS that constitute living organisms. This map shows a biogeochemical cycle of sulfur compounds and how different microorganisms are responsible for chemical transformations under different environments including atmospheric, hydrospheric and lithospheric environments. Details of chemical reactions and responsible enzymes are shown in map00920 for Sulfur metabolism. Here chemical transformations are represented by KEGG modules, including sulfur reduction from elemental sulfur to hydrogen sulfide by sulfur-reducing bacteria and archaea, sulfide oxidation from hydrogen sulfide to elemental sulfur by sulfur-oxidizing phototrophs, sulfur oxidataion from thiosulfate to sulfate by sulfur-oxidizing chemotrophs, dissimilatory sulfate reduction by sulfate-reducing bacteria and archaea, and assimilatory sulfate reduction by both prokaryotes and eukaryotes excluding animals.

[Assimilatory sulfate reduction, sulfate => H2S (module M00176, partly present)]
1) Sulfate => Adenylyl sulfate. ATP + Sulfate <=> Diphosphate + Adenylyl sulfate (R00529, EC 2.7.7.4). Catalysed by sulfate adenylyltransferase: PAS_chr1-4_0253.
2) Adenylyl sulfate => 3'-Phosphoadenylyl sulfate. ATP + Adenylyl sulfate <=> ADP + 3'-Phosphoadenylyl sulfate (R00509, EC 2.7.1.25). Catalysed by adenylylsulfate kinase: PAS_chr3_0667.
3) 3'-Phosphoadenylyl sulfate => Sulfite. Reaction R02021. No gene is listed for this step.
4) Sulfite => Hydrogen sulfide. Hydrogen sulfide + 3 NADP+ + 3 H2O <=> Sulfite + 3 NADPH + 3 H+ (R00858, EC 1.8.1.2). Catalysed by sulfite reductase (NADPH) flavoprotein alpha-component: PAS_chr4_0369; sulfite reductase (NADPH) hemoprotein beta-component: PAS_chr3_1084.

[Further reactions]
  Hydrogen sulfide => L-Cysteine. O-Acetyl-L-serine + Hydrogen sulfide <=> L-Cysteine + Acetate (R00897, EC 2.5.1.47). Catalysed by cysteine synthase: PAS_chr1-3_0273, PAS_chr2-1_0862; O-acetylhomoserine/O-acetylserine sulfhydrylase: PAS_chr4_0330.
